One carbon pool by folate - Streptomyces sp. ID38640
KEGG pathway stid00670
Organism: Streptomyces sp. ID38640 (Prokaryotes > Bacteria > Actinomycetota > Streptomyces)
The steps and any description are KEGG's general ones. This genome's genes are matched to them by orthology.
Only part of this genome's gene assignments is listed here.
Class: Metabolism > Metabolism of cofactors and vitamins

Reactions:
- L-Serine + L-Homocysteine => L-Cystathionine. L-Serine + L-Homocysteine <=> L-Cystathionine + H2O (R01290, EC 4.2.1.22). Catalysed by cystathionine beta-synthase: G7Z12_33000.
- 5-Methyltetrahydrofolate <=> Tetrahydrofolate. 5-Methyltetrahydrofolate + L-Homocysteine <=> Tetrahydrofolate + L-Methionine (R00946, EC 2.1.1.13). Catalysed by 5-methyltetrahydrofolate--homocysteine methyltransferase: metH (G7Z12_29800).
- Tetrahydrofolate <=> 5,10-Methylenetetrahydrofolate. [Protein]-S8-aminomethyldihydrolipoyllysine + Tetrahydrofolate <=> Dihydrolipoylprotein + 5,10-Methylenetetrahydrofolate + Ammonia (R04125, EC 2.1.2.10). Catalysed by glycine cleavage system T protein (aminomethyltransferase): gcvT (G7Z12_10910).
- 5,10-Methylenetetrahydrofolate => 5-Methyltetrahydrofolate. 5-Methyltetrahydrofolate + NAD+ <=> 5,10-Methylenetetrahydrofolate + NADH + H+ (R07168, EC 1.5.1.54). Catalysed by methylenetetrahydrofolate reductase (NADH): metF (G7Z12_27415).
- 5,10-Methenyltetrahydrofolate => Folinic acid. Folinic acid <=> 5,10-Methenyltetrahydrofolate + H2O (R02300, EC 2.1.2.10). Catalysed by glycine cleavage system T protein (aminomethyltransferase): gcvT.
- 10-Formyltetrahydrofolate => Tetrahydrofolate. 10-Formyltetrahydrofolate + H2O <=> Formate + Tetrahydrofolate (R00944, EC 3.5.1.10). Catalysed by formyltetrahydrofolate deformylase: purU (G7Z12_14425).
- 10-Formyltetrahydrofolate <=> Tetrahydrofolate. 10-Formyltetrahydrofolate + 1-(5'-Phosphoribosyl)-5-amino-4-imidazolecarboxamide <=> Tetrahydrofolate + 1-(5'-Phosphoribosyl)-5-formamido-4-imidazolecarboxamide (R04560, EC 2.1.2.3). Catalysed by phosphoribosylaminoimidazolecarboxamide formyltransferase / IMP cyclohydrolase: purH (G7Z12_14060).
- L-Homocysteine => L-Methionine. S-Methyl-L-methionine + L-Homocysteine <=> 2 L-Methionine (R11063, EC 2.1.1.10). Catalysed by homocysteine S-methyltransferase: mmuM (G7Z12_04750).

Other genes on the map:
- gcvP (G7Z12_32535): glycine cleavage system P protein (glycine dehydrogenase) [K00281; EC 1.4.4.2]
- lpdA (G7Z12_27050): dihydrolipoyl dehydrogenase [K00382; EC 1.8.1.4]
- gcvH (G7Z12_10915): glycine cleavage system H protein [K02437]

Modules complete in this genome:
- Glycine cleavage system (M00621)
